One subsystem of SRR22360830_bin.16 (ParkinsonLab/Chicken_microbiome), a genome-scale metabolic model of an organism or community that the file does not name: 5 reactions.

reaction | equation | compartment | EC | gene rule | PMID
Butanoyl-CoA:acetate CoA-transferase | Acetate + Butyryl-CoA <=> Acetyl-CoA + Butyrate | cytosol | 2.8.3.8 | - | -
Acetoacetyl-CoA:acetate CoA-transferase | Acetate + Acetoacetyl-CoA <=> Acetyl-CoA + Acetoacetate | cytosol | 2.8.3.8 | - | -
3-hydroxy-5-oxohexanoyl-CoA:acetate CoA-transferase | H+ + Acetyl-CoA + 3-Hydroxy-5-oxohexanoate <=> Acetate + 3-Hydroxy-5-oxohexanoyl-CoA | cytosol | 2.8.3.8 | - | -
Acyl-CoA:acetate CoA-transferase | Acetate + Acyl-CoA => H+ + Acetyl-CoA + Alkanate | cytosol | 2.8.3.8 | - | -
Acetyl-CoA:hexanoate-CoA transferase | Acetyl-CoA + Hexanoate <=> Acetate + Hexanoyl-CoA | cytosol | 2.8.3.8 | - | -

Subsystem: L-glutamate degradation XI (reductive Stickland reaction)